Exchange and demand reactions in Streptomyces albidoflavus
Subsystem of 1886.0 (lanl/friendlyNets), a genome-scale metabolic model of Streptomyces albidoflavus. It holds 110 reactions.

Boundary reactions, extracellular space, both ways: H+; Fumarate; Urea; Succinate; L-methionine R-oxide; Pb; ARSENOBETAINE; L-alanylglycine; ala-L-Thr-L; PPi; ala-L-glu-L; Salicin; Cd2+; Cbl; GLUM; D-Fructose; H2O; L-Glutamate; Na+; Cu2+; L-Leucine; D-Mannitol; Cys-Gly; NH3; L-Arginine; Ornithine; Ni2+; hexanesulfonate; Maltose; Glycerol; Gly-Met; Phosphate; GABA; L-Methionine; Citrate; Zn2+; ala-L-asp-L; Sucrose; ethanesulfonate; Dulcose; Gly-Phe; Spermidine; Ferrichrome; D-Methionine; L-Aspartate; N-Acetyl-D-glucosamine; Butyro-betaine; Gly-Cys; Ursin; Putrescine; XAN; Gly-Gln; L-Arabinose; Sorbitol; Vitamin B12r; Glycine; K+; D-Mannose; L-Lactate; Isethionate; butanesulfonate; Ectoine; BET; Gly-Tyr; L-Proline; Co2+; L-Methionine S-oxide; Hg2+; Ala-Leu; D-Malate; gly-asp-L; D-Glucose; TRHL; D-Ribose; crotonobetaine; Sulfoacetate; gly-pro-L; Mg; Sulfate; Gly-Leu; L-Isoleucine; BIOT; Vitamin B12; gly-glu-L; methanesulfonate; Ala-Gln; Uracil; met-L-ala-L; L-Valine; gly-asn-L; Thymine; Ala-His; Thiamin; L-Inositol; Calomide; Ala-Ala; N-Acetylmuramate; Oxalate; Formate; fe3; O2; CO2.

Boundary reactions, cytosol, leaves the system: S-Adenosyl-4-methylthio-2-oxobutanoate; Biomass; glycogen(n-1).

Boundary reactions, extracellular space, enters the system: Mn2+; Ca2+; Cl-; Fe2+; 1,2-Diacyl-sn-glycerol dioctadecanoyl.